AGORA2 Flavonifractor plautii ATCC 29863: Nucleotide interconversion
Organism: Flavonifractor plautii ATCC 29863
54 reactions and 36 genes.

1. 2,3-Cyclic UMP 3-nucleotidohydrolase (23PDE2), EC 3.1.4.16
   2,3-cyclic UMP(1-) + Water -> 3-UMP(2-) + proton  (cytosol)
   Genes: g.26645.CDS.2673
   MetaNetX MNXR34

2. 2,3-Cyclic CMP 3-nucleotidohydrolase (23PDE4), EC 3.1.4.16
   2,3-Cyclic CMP + Water -> 3-cmp + proton  (cytosol)
   Genes: g.26645.CDS.2673
   MetaNetX MNXR35

3. 2,3-Cyclic AMP 3-nucleotidohydrolase (23PDE7), EC 3.1.4.16
   2,3-Cyclic AMP + Water -> 3-AMP(2-) + proton  (cytosol)
   Genes: g.26645.CDS.2673
   MetaNetX MNXR36

4. 2,3-Cyclic GMP 3-nucleotidohydrolase (23PDE9), EC 3.1.4.16
   2,3-Cyclic GMP + Water -> 3-GMP + proton  (cytosol)
   Genes: g.26645.CDS.2673
   MetaNetX MNXR37

5. deoxycytidine kinase (ADAD), EC 2.7.1.74
   ATP + Deoxycytidine <-> ADP + dCMP + proton  (cytosol)

6. Cytidylate Kinase (dCMP) (CYTK2), EC 2.7.4.13, 2.7.4.14, 2.7.4.25
   ATP + dCMP <-> ADP + dCDP  (cytosol)
   Genes: g.26645.CDS.3131 or g.26645.CDS.354 or g.26645.CDS.2465
   Rhea 25097; KEGG R01665; MetaNetX MNXR97053

7. adenylate kinase (dCTP) (ADK8)
   AMP + dCTP <-> ADP + dCDP  (cytosol)
   Genes: 411475.3.3176_17.peg

8. Adenylate Kinase (ADK1), EC 2.7.4.3
   AMP + ATP <-> 2 ADP  (cytosol)
   Genes: 411475.3.3176_17.peg
   Rhea 12976; KEGG R00127; MetaNetX MNXR95450

9. adenylate kinase (dTTP) (ADK10)
   AMP + dTTP <-> ADP + dTDP  (cytosol)
   Genes: 411475.3.3176_17.peg

10. Adentylate Kinase (GTP) (ADK3), EC 2.7.4.10, 2.7.4.4
   AMP + GTP <-> ADP + GDP  (cytosol)
   Genes: 411475.3.3176_17.peg
   MetaNetX MNXR95452

11. Adenylate Cyclase (ADNCYC), EC 4.6.1.1
   ATP -> 3,5-cyclic AMP(1-) + Diphosphate  (cytosol)
   Genes: g.26645.CDS.3092 or g.26645.CDS.3092
   Rhea 15392; KEGG R00089; MetaNetX MNXR95444

12. ADPribose Diphosphatase (ADPRDP), EC 3.6.1.13
   ADPribose + Water -> AMP + 2 proton + alpha-D-Ribose 5-phosphate  (cytosol)
   Genes: g.26645.CDS.3434
   MetaNetX MNXR95480

13. Adenylosuccinate Synthase (ADSS), EC 6.3.4.4
   L-aspartate + GTP + IMP -> N6-(1,2-Dicarboxyethyl)-AMP + GDP + 2 proton + hydrogenphosphate  (cytosol)
   Genes: 411475.3.458.peg
   Rhea 15756; KEGG R01135; MetaNetX MNXR95495

14. 3, 5-Bisphosphate Nucleotidase (BPNT), EC 3.1.3.7, 3.1.3.97
   Water + adenosine 3,5-bismonophosphate(4-) -> AMP + hydrogenphosphate  (cytosol)
   Rhea 10043; KEGG R00188; MetaNetX MNXR96321

15. CTP Synthase (NH3) (CTPS1), EC 6.3.4.2
   ATP + Ammonium + UTP -> ADP + CTP + 2 proton + hydrogenphosphate  (cytosol)
   Genes: g.26645.CDS.46 or g.26645.CDS.703
   Rhea 16600; KEGG R00571; MetaNetX MNXR96944

16. adenylate kinase (CTP) (ADK5)
   AMP + CTP <-> ADP + CDP  (cytosol)
   Genes: 411475.3.3176_17.peg

17. Cytidylate Kinase (CMP) (CYTK1), EC 2.7.4.14, 2.7.4.25
   ATP + CMP <-> ADP + CDP  (cytosol)
   Genes: g.26645.CDS.3131 or g.26645.CDS.2465 or g.26645.CDS.354
   Rhea 11603; KEGG R00512; MetaNetX MNXR97047

18. ribonucleoside-triphosphate reductase (CTP) (RNTR3), EC 1.17.4.2
   CTP + Reduced thioredoxin -> dCTP + Water + Oxidized thioredoxin  (cytosol)
   Genes: g.26645.CDS.181 or g.26645.CDS.2596
   KEGG R02022; MetaNetX MNXR104076

19. ATPcytidine 5-Phosphotransferase (CYTDK1), EC 2.7.1.213, 2.7.1.48
   ATP + Cytidine -> ADP + CMP + proton  (cytosol)
   Genes: g.26645.CDS.743 or (g.26645.CDS.423 or g.26645.CDS.3446)
   Rhea 24677; KEGG R00513; MetaNetX MNXR97041

20. cytidine kinase (GTP) (CYTDK2), EC 2.7.1.213, 2.7.1.48
   Cytidine + GTP -> CMP + GDP + proton  (cytosol)
   Genes: g.26645.CDS.743 or (g.26645.CDS.423 or g.26645.CDS.3446)
   Rhea 28165; KEGG R00517; MetaNetX MNXR97042

21. ITPcytidine 5-phosphotransferase (CYTDK3), EC 2.7.4.14
   Cytidine + ITP(3-) -> CMP + proton + IDP(3-)  (cytosol)
   Genes: g.26645.CDS.3131 or g.26645.CDS.2465 or g.26645.CDS.354
   MetaNetX MNXR73711

22. UTPcytidine 5-phosphotransferase (CYTDK4), EC 2.7.1.48
   Cytidine + UTP -> CMP + proton + UDP  (cytosol)
   Genes: g.26645.CDS.743 or (g.26645.CDS.423 or g.26645.CDS.3446)
   MetaNetX MNXR73672

23. Deoxyguanylate Kinase (dGMP:ATP) (DGK1), EC 2.7.4.12, 2.7.4.13, 2.7.4.8
   ATP + dGMP <-> ADP + dGDP  (cytosol)
   Genes: g.26645.CDS.515 or g.26645.CDS.515
   Rhea 12700; KEGG R02090; MetaNetX MNXR97320

24. adenylate kinase (dGTP) (ADK9)
   AMP + dGTP <-> ADP + dGDP  (cytosol)
   Genes: 411475.3.3176_17.peg

25. Deoxyuridine Kinase (ATP:Deoxyuridine) (DURIK1), EC 2.7.1.145, 2.7.1.21
   ATP + Deoxyuridine -> ADP + dUMP + proton  (cytosol)
   Genes: g.26645.CDS.2241
   Rhea 28209; KEGG R02099; MetaNetX MNXR97817

26. Thymidylate Synthase (TMDS), EC 2.1.1.45
   dUMP + 5,10-Methylenetetrahydrofolate -> 7,8-Dihydrofolate + dTMP  (cytosol)
   Genes: 411475.3.3686_20.peg
   KEGG R02101; MetaNetX MNXR104889

27. DTMP Kinase (DTMPK), EC 2.7.4.12, 2.7.4.13, 2.7.4.9
   ATP + dTMP -> ADP + dTDP  (cytosol)
   Genes: g.26645.CDS.3277
   Rhea 13520; KEGG R02094; MetaNetX MNXR97804

28. ATP:dUMP Phosphotransferase (URIDK3), EC 3.2.1.18
   ATP + dUMP <-> ADP + dUDP  (cytosol)
   Genes: g.26645.CDS.3712 or g.26645.CDS.515
   MetaNetX MNXR70065

29. adenylate kinase (dUTP) (ADK11)
   AMP + dUTP <-> ADP + dUDP  (cytosol)
   Genes: 411475.3.3176_17.peg

30. Deoxyuridine Phosphorylase (DURIPP), EC 2.4.2.1, 2.4.2.2, 2.4.2.3, 2.4.2.4
   Deoxyuridine + hydrogenphosphate <-> 2-Deoxy-D-ribose 1-phosphate + uracil  (cytosol)
   Genes: g.26645.CDS.1382 or g.26645.CDS.2537
   Rhea 22827; KEGG R02484; MetaNetX MNXR97818

31. hypoxanthine dehydrogenase (HXAND), EC 1.17.1.4
   Water + Hypoxanthine + Nicotinamide adenine dinucleotide -> proton + Nicotinamide adenine dinucleotide - reduced + Xanthine  (cytosol)
   Genes: (g.26645.CDS.3057 or g.26645.CDS.1589) or g.26645.CDS.3173 or g.26645.CDS.3192
   Rhea 24673; KEGG R01768; MetaNetX MNXR100747

32. Purine-Nucleoside Phosphorylase (Xanthosine) (PUNP7), EC 2.4.2.-, 2.4.2.1
   hydrogenphosphate + xanthosine <-> alpha-D-Ribose 1-phosphate + Xanthine  (cytosol)
   Genes: g.26645.CDS.1382 or g.26645.CDS.2537
   Rhea 27641; KEGG R02297; MetaNetX MNXR103349

33. Purine-Nucleoside Phosphorylase (Adenosine) (PUNP1), EC 2.4.2.1
   Adenosine + hydrogenphosphate <-> Adenine + alpha-D-Ribose 1-phosphate  (cytosol)
   Genes: g.26645.CDS.1382 or g.26645.CDS.2537
   Rhea 27645; KEGG R01561; MetaNetX MNXR103343

34. IMP Dehydrogenase (IMPD), EC 1.1.1.205
   Water + IMP + Nicotinamide adenine dinucleotide -> proton + Nicotinamide adenine dinucleotide - reduced + Xanthosine 5-phosphate  (cytosol)
   Genes: 411475.3.1635_19.peg
   Rhea 11711; KEGG R01130; MetaNetX MNXR100830

35. GMP Synthase (GMPS2), EC 6.3.5.2
   ATP + L-glutamine + Water + Xanthosine 5-phosphate -> AMP + L-glutamate + GMP + 2 proton + Diphosphate  (cytosol)
   Genes: 411475.3.896_17.peg
   Rhea 11683; KEGG R01231; MetaNetX MNXR100384

36. Guanylate Kinase (GMP:ATP) (GK1), EC 2.7.4.8
   ATP + GMP <-> ADP + GDP  (cytosol)
   Genes: g.26645.CDS.515 or g.26645.CDS.515
   Rhea 20783; KEGG R00332; MetaNetX MNXR100144

37. guanylate kinase (GMPdATP) (GK2), EC 2.7.4.8
   dATP + GMP <-> dADP + GDP  (cytosol)
   Genes: g.26645.CDS.515
   MetaNetX MNXR69139

38. adenylate kinase (dATP) (ADK7)
   AMP + dATP <-> ADP + dADP  (cytosol)
   Genes: 411475.3.3176_17.peg

39. ATP:AMP Phosphotransferase Ec:2.7.4.11 (r0345)
   ATP + dAMP(2-) <-> ADP + dADP  (cytosol)
   Genes: g.26645.CDS.3589
   MetaNetX MNXR68634

40. 5-Nucleotidase (GMP) (NTD9), EC 3.1.3.5
   GMP + Water -> Guanosine + hydrogenphosphate  (cytosol)
   Genes: g.26645.CDS.1195 or g.26645.CDS.408
   Rhea 27717; KEGG R01227; MetaNetX MNXR100381

41. Guanosine Aminohydrolase (r1384), EC 3.5.4.15
   Guanosine + Water + proton <-> Ammonium + xanthosine  (cytosol)
   Genes: g.26645.CDS.3055 or g.26645.CDS.3155
   KEGG R02145; MetaNetX MNXR105466

42. 5-Nucleotidase (XMP) (NTD10), EC 3.1.3.5
   Water + Xanthosine 5-phosphate -> hydrogenphosphate + xanthosine  (cytosol)
   Genes: g.26645.CDS.1195 or g.26645.CDS.408
   Rhea 28533; KEGG R02719; MetaNetX MNXR102029

43. 5-Nucleotidase (dAMP) (NTD6), EC 3.1.3.5, 3.1.3.89
   dAMP(2-) + Water -> 2-deoxyadenosine + hydrogenphosphate  (cytosol)
   Genes: g.26645.CDS.1195 or g.26645.CDS.408
   Rhea 29374; KEGG R02088; MetaNetX MNXR102036

44. 5-Nucleotidase (AMP) (NTD7), EC 3.1.3.5
   AMP + Water -> Adenosine + hydrogenphosphate  (cytosol)
   Genes: g.26645.CDS.408 or g.26645.CDS.1195
   Rhea 29378; KEGG R00183; MetaNetX MNXR102037

45. Adenosine Kinase (ADNK1), EC 2.7.1.20, 2.7.1.74
   Adenosine + ATP -> ADP + AMP + proton  (cytosol)
   Genes: g.26645.CDS.3432
   Rhea 20827; KEGG R00185; MetaNetX MNXR95456

46. 5-Nucleotidase (dGMP) (NTD8), EC 3.1.3.5, 3.1.3.89
   dGMP + Water -> Deoxyguanosine + hydrogenphosphate  (cytosol)
   Genes: g.26645.CDS.408 or g.26645.CDS.1195
   Rhea 29382; KEGG R01968; MetaNetX MNXR102038

47. ribonucleoside-triphosphate reductase (ATP) (RNTR1), EC 1.17.4.2
   ATP + Reduced thioredoxin -> dATP + Water + Oxidized thioredoxin  (cytosol)
   Genes: g.26645.CDS.181 or g.26645.CDS.2596
   KEGG R02014; MetaNetX MNXR104070

48. ribonucleoside-triphosphate reductase (GTP) (RNTR2), EC 1.17.4.2
   GTP + Reduced thioredoxin -> dGTP + Water + Oxidized thioredoxin  (cytosol)
   Genes: g.26645.CDS.2596 or g.26645.CDS.181
   KEGG R02020; MetaNetX MNXR104073

49. Nucleoside triphosphate tripolyhydrolase (NTPTP1), EC 3.1.5.1
   dGTP + Water -> Deoxyguanosine + triphosphate(5-)  (cytosol)
   Genes: g.26645.CDS.1913 or g.26645.CDS.856
   MetaNetX MNXR69563

50. adenylate kinase (Inorganic triphosphate) (ADK2), EC 2.7.4.3
   AMP + triphosphate(5-) <-> ADP + Diphosphate  (cytosol)
   Genes: g.26645.CDS.3589
   MetaNetX MNXR480

51. ribonucleoside-triphosphate reductase (UTP) (RNTR4), EC 1.17.4.2
   Reduced thioredoxin + UTP -> dUTP + Water + Oxidized thioredoxin  (cytosol)
   Genes: g.26645.CDS.181 or g.26645.CDS.2596
   KEGG R02023; MetaNetX MNXR104079

52. Thymidine Kinase (ATP:Thymidine) (TMDK1), EC 2.7.1.145, 2.7.1.21
   ATP + Thymidine -> ADP + dTMP + proton  (cytosol)
   Genes: g.26645.CDS.2241
   KEGG R01567; MetaNetX MNXR104885

53. UMP Kinase (UMPK), EC 2.7.4.14, 2.7.4.22, 2.7.4.4
   ATP + UMP <-> ADP + UDP  (cytosol)
   Genes: g.26645.CDS.3712 or g.26645.CDS.3589 or g.26645.CDS.515
   KEGG R00158; MetaNetX MNXR105118

54. Uridine triphosphate:AMP phosphotransferase (UTPATPT), EC 2.7.4.10
   AMP + UTP <-> ADP + UDP  (cytosol)
   Genes: 411475.3.3176_17.peg
   MetaNetX MNXR73615

Genes: g.26645.CDS.2673, 411475.3.3176_17.peg, g.26645.CDS.3589, g.26645.CDS.3092, g.26645.CDS.3432, g.26645.CDS.3434, 411475.3.458.peg, g.26645.CDS.46, g.26645.CDS.703, g.26645.CDS.743, g.26645.CDS.423, g.26645.CDS.3446, g.26645.CDS.3131, g.26645.CDS.2465, g.26645.CDS.354, g.26645.CDS.515, g.26645.CDS.3277, g.26645.CDS.2241, g.26645.CDS.1382, g.26645.CDS.2537, 411475.3.896_17.peg, g.26645.CDS.3057, g.26645.CDS.1589, g.26645.CDS.3173, g.26645.CDS.3192, 411475.3.1635_19.peg, g.26645.CDS.1195, g.26645.CDS.408, g.26645.CDS.1913, g.26645.CDS.856, g.26645.CDS.181, g.26645.CDS.2596, 411475.3.3686_20.peg, g.26645.CDS.3712, g.26645.CDS.3055, g.26645.CDS.3155